One subsystem of bin13_IDBA_re-assembly_contigs.fa_assembly.RAST.mdl (vicru93/Community-scale-metabolic-modelling-in-AD), a genome-scale metabolic model of an organism or community that the file does not name: 4 reactions and 15 genes.
The model file names no subsystems; reactions are grouped by the subsystem or pathway that their identifiers have in BiGG, VMH, KEGG or MetaCyc, so a group may be only a fragment of its pathway.

1. Pyruvate:carbon-dioxide ligase (ADP-forming), EC 6.4.1.1
   ATP + Pyruvate + H2CO3 ⇌ ADP + Phosphate + Oxaloacetate + H+  (cytosol)
   Genes: bin13_IDBA_re-assembly_contigs.fa_assembly.RAST.CDS.1371

2. Succinate:CoA ligase (ADP-forming), EC 6.2.1.5
   ATP + CoA + Succinate ⇌ ADP + Phosphate + Succinyl-CoA  (cytosol)
   Genes: bin13_IDBA_re-assembly_contigs.fa_assembly.RAST.CDS.332 and bin13_IDBA_re-assembly_contigs.fa_assembly.RAST.CDS.2291 and bin13_IDBA_re-assembly_contigs.fa_assembly.RAST.CDS.332_mRNA and bin13_IDBA_re-assembly_contigs.fa_assembly.RAST.CDS.331_mRNA and bin13_IDBA_re-assembly_contigs.fa_assembly.RAST.CDS.2291_mRNA and bin13_IDBA_re-assembly_contigs.fa_assembly.RAST.CDS.331

3. (S)-malate hydro-lyase (fumarate-forming), EC 4.2.1.2
   L-Malate ⇌ H2O + Fumarate  (cytosol)
   Genes: bin13_IDBA_re-assembly_contigs.fa_assembly.RAST.CDS.2227 or bin13_IDBA_re-assembly_contigs.fa_assembly.RAST.CDS.2226

4. 2-oxoglutarate:ferredoxin oxidoreductase (decarboxylating), EC 1.2.7.3
   CoA + 2-Oxoglutarate + 2 Oxidizedferredoxin → CO2 + H+ + Succinyl-CoA + 2 Reducedferredoxin  (cytosol)
   Genes: bin13_IDBA_re-assembly_contigs.fa_assembly.RAST.CDS.996 and bin13_IDBA_re-assembly_contigs.fa_assembly.RAST.CDS.998 and bin13_IDBA_re-assembly_contigs.fa_assembly.RAST.CDS.995 and bin13_IDBA_re-assembly_contigs.fa_assembly.RAST.CDS.472 and bin13_IDBA_re-assembly_contigs.fa_assembly.RAST.CDS.997 and bin13_IDBA_re-assembly_contigs.fa_assembly.RAST.CDS.473

Subsystem: Citrate cycle (TCA cycle)